A KEGG organism pathway
Organism: Phaeobacter inhibens 2.10 (Prokaryotes > Bacteria > Alphaproteobacteria > Phaeobacter)
Projected from a reference pathway through KEGG orthologs, so not all of it need apply to this organism.

## Reaction sequence 1 (genes listed for only part of it)
1. Chorismate <=> 4-Hydroxybenzoate. Reaction R01302. No gene is listed for this step.
2. 4-Hydroxybenzoate + all-trans-Polyprenyl diphosphate => 4-Hydroxy-3-polyprenylbenzoate. all-trans-Polyprenyl diphosphate + 4-Hydroxybenzoate <=> 4-Hydroxy-3-polyprenylbenzoate + Diphosphate (R05000, EC 2.5.1.39). Catalysed by 4-hydroxybenzoate polyprenyltransferase: ubiA (PGA2_c02530).
3. 4-Hydroxy-3-polyprenylbenzoate => 2-Polyprenylphenol. Reaction R04985. No gene is listed for this step.
4. 2-Polyprenylphenol => 2-Polyprenyl-6-hydroxyphenol. Reaction R08768. No gene is listed for this step.
5. 2-Polyprenyl-6-hydroxyphenol => 2-Polyprenyl-6-methoxyphenol. 2-Polyprenyl-6-hydroxyphenol + S-Adenosyl-L-methionine <=> 2-Polyprenyl-6-methoxyphenol + S-Adenosyl-L-homocysteine (R08769, EC 2.1.1.222). Catalysed by 2-polyprenyl-6-hydroxyphenyl methylase / 3-demethylubiquinone-9 3-methyltransferase: ubiG (PGA2_c32890).
6. 2-Polyprenyl-6-methoxyphenol => 2-Methoxy-6-all-trans-polyprenyl-1,4-benzoquinol. 2-Polyprenyl-6-methoxyphenol + Oxygen <=> 2-Methoxy-6-all-trans-polyprenyl-1,4-benzoquinol + H2O (R12658, EC 1.14.13.-). Catalysed by 2-octaprenyl-6-methoxyphenol hydroxylase: PGA2_c06180, PGA2_c31530.
7. 2-Methoxy-6-all-trans-polyprenyl-1,4-benzoquinol => 5-Methoxy-2-methyl-3-(all-trans-polyprenyl)benzene-1,4-diol. S-Adenosyl-L-methionine + 2-Methoxy-6-all-trans-polyprenyl-1,4-benzoquinol <=> S-Adenosyl-L-homocysteine + 5-Methoxy-2-methyl-3-(all-trans-polyprenyl)benzene-1,4-diol (R09737, EC 2.1.1.201). Catalysed by demethylmenaquinone methyltransferase / 2-methoxy-6-polyprenyl-1,4-benzoquinol methylase: ubiE (PGA2_c34660).
8. 5-Methoxy-2-methyl-3-(all-trans-polyprenyl)benzene-1,4-diol => 3-Demethylubiquinol. Reaction R12067. No gene is listed for this step.
9. 3-Demethylubiquinol => Ubiquinol. S-Adenosyl-L-methionine + 3-Demethylubiquinol <=> S-Adenosyl-L-homocysteine + Ubiquinol (R12657, EC 2.1.1.64). Catalysed by 2-polyprenyl-6-hydroxyphenyl methylase / 3-demethylubiquinone-9 3-methyltransferase: ubiG.

## Further reactions
  Demethylmenaquinol => Menaquinol. Demethylmenaquinol + S-Adenosyl-L-methionine <=> Menaquinol + S-Adenosyl-L-homocysteine (R09736, EC 2.1.1.163). Catalysed by demethylmenaquinone methyltransferase / 2-methoxy-6-polyprenyl-1,4-benzoquinol methylase: ubiE.
  3-(4-Hydroxyphenyl)pyruvate => Homogentisate. 3-(4-Hydroxyphenyl)pyruvate + Oxygen <=> Homogentisate + CO2 (R02521, EC 1.13.11.27). Catalysed by 4-hydroxyphenylpyruvate dioxygenase: hpd (PGA2_c07120).
  4-Hydroxybenzoyl-CoA => 4-Hydroxybenzoate. 4-Hydroxybenzoyl-CoA + H2O <=> 4-Hydroxybenzoate + CoA (R01301, EC 3.1.2.23). Catalysed by 4-hydroxybenzoyl-CoA thioesterase: PGA2_c32100.
  2-Polyprenyl-6-methoxyphenol + Oxygen <=> 2-Polyprenyl-6-methoxy-1,4-benzoquinone + H2O (R08773, EC 1.14.13.-). Catalysed by 2-octaprenyl-6-methoxyphenol hydroxylase: PGA2_c06180, PGA2_c31530.
  2-Polyprenyl-6-methoxy-1,4-benzoquinone + S-Adenosyl-L-methionine <=> 2-Polyprenyl-3-methyl-6-methoxy-1,4-benzoquinone + S-Adenosyl-L-homocysteine (R08774). Catalysed by demethylmenaquinone methyltransferase / 2-methoxy-6-polyprenyl-1,4-benzoquinol methylase: ubiE.

## Compounds on the reference map, across all species
L-Tyrosine; 4-Hydroxybenzoate; p-Coumaroyl-CoA; Chorismate; Geranyl diphosphate; Geranylgeranyl diphosphate; Ubiquinol; trans-Cinnamate; Homogentisate; 4-Coumarate; Menaquinone; Isochorismate; 3-(4-Hydroxyphenyl)pyruvate; Phylloquinone; alpha-Tocopherol; gamma-Tocopherol; 2-Succinylbenzoate; 4-Hydroxybenzoyl-CoA; 2-Succinylbenzoyl-CoA; Phylloquinol; 1,4-Dihydroxy-2-naphthoate; (R)-3-(4-Hydroxyphenyl)lactate; 4-(beta-D-Glucosyloxy)benzoate; all-trans-Nonaprenyl diphosphate; Phytyl diphosphate; 2-Polyprenylphenol; (1R,6R)-6-Hydroxy-2-succinylcyclohexa-2,4-diene-1-carboxylate; Menaquinol; all-trans-Polyprenyl diphosphate; 4-Hydroxy-3-polyprenylbenzoate; Vitamin K1 epoxide; Spirodilactone; Geranylhydroquinone; 2-Phytyl-1,4-naphthoquinone; delta-Tocopherol; beta-Tocopherol; alpha-Tocotrienol; beta-Tocotrienol; gamma-Tocotrienol; delta-Tocotrienol; 1,4-Dihydroxy-2-naphthoyl-CoA; 2-Methyl-6-phytylquinol; 2,3-Dimethyl-5-phytylquinol; 2-Succinyl-5-enolpyruvyl-6-hydroxy-3-cyclohexene-1-carboxylate; Plastoquinol-9; Futalosine; Dehypoxanthine futalosine; Cyclic dehypoxanthine futalosine; 1,4-Dihydroxy-6-naphthoate; Shikonin; 2-Polyprenyl-6-hydroxyphenol; 2-Polyprenyl-6-methoxyphenol; 3,4-Dihydroxy-5-polyprenylbenzoate; 3-Methoxy-4-hydroxy-5-polyprenylbenzoate; 2-Methyl-6-solanyl-1,4-benzoquinol; Geranyl-hydroxybenzoate; 3''-Hydroxy-geranylhydroquinone; Deoxyshikonin; Dihydroechinofuran; Dihydroshikonofuran; Demethylmenaquinol; 2-Methoxy-6-all-trans-polyprenyl-1,4-benzoquinol; 5-Methoxy-2-methyl-3-(all-trans-polyprenyl)benzene-1,4-diol; 2,3-Epoxymenaquinone; 6-Geranylgeranyl-2-methylbenzene-1,4-diol; 6-Geranylgeranyl-2,3-dimethylbenzene-1,4-diol; 3-[(1-Carboxyvinyl)oxy]benzoate; 6-Amino-6-deoxyfutalosine; Demethylphylloquinol; 3-Demethylubiquinol; 2-Carboxy-1,4-naphthoquinone

Name of this pathway: Ubiquinone and other terpenoid-quinone biosynthesis - Phaeobacter inhibens 2.10
KEGG pathway pgl00130
Class: Metabolism > Metabolism of cofactors and vitamins

Ubiquinone (UQ), also called coenzyme Q, and plastoquinone (PQ) are electron carriers in oxidative phosphorylation and photosynthesis, respectively. The quinoid nucleus of ubiquinone is derived from the shikimate pathway; 4-hydroxybenzoate is directly formed from chorismate in bacteria, while it can be formed from either chorismate or tyrosine in yeast. The following biosynthesis of terpenoid moiety involves reactions of prenylation, decarboxylation, and three hydroxylations alternating with three methylations. The order of these reactions are somewhat different between bacteria and yeast. Phylloquinone (vitamin K1), menaquinone (vitamin K2), and tocopherol (vitamin E) are fat-soluble vitamins. Phylloquinone is a compound present in all photosynthetic plants serving as a cofactor for photosystem I-mediated electron transport. Menaquinone is an obligatory component of the electron-transfer pathway in bacteria.

## Related pathways
  Oxidative phosphorylation; Phenylalanine, tyrosine and tryptophan biosynthesis; Terpenoid backbone biosynthesis
